Vitamin B6 metabolism in an organism or community that the file does not name
Subsystem of iCHO3K_cho_prod_generic_unblocked (LewisLabUCSD/iCHO3K), a genome-scale metabolic model of an organism or community that the file does not name. It holds 5 reactions and 3 genes.
The model file names no subsystems; reactions are grouped by the subsystem or pathway that their identifiers have in BiGG, VMH, KEGG or MetaCyc, so a group may be only a fragment of its pathway.

1. pyridoxine 5'-phosphate oxidase
   o2 + pyridoxine 5'-phosphate <=> hydrogen peroxide + pyridoxal 5'-phosphate  (cytosol)
   Genes: 100753308

2. pyridoxamine 5'-phosphate oxidase
   h2o + o2 + pyridoxamine 5'-phosphate <=> hydrogen peroxide + ammonium + pyridoxal 5'-phosphate  (cytosol)
   Genes: 100753308

3. 4-Methyl-2-oxopentanoate:lipoamide oxidoreductase(decarboxylating and acceptor-2-methylpropanoylating)
   h2o + o2 + pyridoxamine => hydrogen peroxide + ammonium + pyridoxal  (cytosol)
   Genes: 100753308

4. pyridoxal dehydrogenase, EC 1.2.3.8
   h2o + o2 + pyridoxal => 4-pyridoxate + hydrogen peroxide  (cytosol)
   Genes: 100765484 or 113830655

5. pyridoxine oxidase
   o2 + pyridoxine => hydrogen peroxide + pyridoxal  (cytosol)
   Genes: 100753308

Genes: 100753308, 100765484, 113830655